AGORA 1.03 Klebsiella sp. 1_1_55: Naphthalene degradation
Organism: Klebsiella sp. 1_1_55
3 reactions and 1 gene.

1. salicylate,NADH:oxygen oxidoreductase
   4-Hydroxymethylsalicylate + 2 H+ + NADH + O2 <=> 4-Hydroxymethylcatechol + CO2 + H2O + NAD+  (cytosol)
   Genes: 469608.3.peg.1223

2. salicylate,NADH:oxygen oxidoreductase
   2 H+ + m-Cresotic acid + NADH + O2 => 4-Methylcatechol + CO2 + H2O + NAD+  (cytosol)
   Genes: 469608.3.peg.1223

3. salicylate,NADH:oxygen oxidoreductase
   3-Methylsalicylate + 2 H+ + NADH + O2 => 3-Methylcatechol + CO2 + H2O + NAD+  (cytosol)
   Genes: 469608.3.peg.1223